One subsystem of SRR9220223.asm1 (Gibbons-Lab/2021_microbiome_course_data), a genome-scale metabolic model of an organism or community that the file does not name: 8 reactions and 16 genes.
The model file names no subsystems; reactions are grouped by the subsystem or pathway that their identifiers have in BiGG, VMH, KEGG or MetaCyc, so a group may be only a fragment of its pathway.

- Aminoacetone + H2O + O2 → Hydrogen peroxide + Methylglyoxal + Ammonium in the cytosol. Aminoacetone:oxygen oxidoreductase(deaminating)(flavin-containing) (EC 1.4.3.21, 1.4.3.4, 1.4.3.6), no gene assigned.
- H+ + Methylglyoxal + NADPH → Acetol cytosol + NADP+ in the cytosol. Aldose reductase (methylglyoxal) (EC 1.1.1.-), encoded by k141_135_15 or k141_135_24 or k141_140_89 or k141_176_54 or k141_24_1 or k141_278_91 or k141_290_39 or k141_295_78 or k141_308_5.
- H2O + Methylglyoxal → H+ + D-Lactate in the cytosol. Glyoxalase III (EC 4.2.1.130), encoded by k141_172_9.
- H+ + Methylglyoxal + NADH → D-Lactaldehyde + NAD+ in the cytosol. D-Lactaldehyde:NAD+ 1-oxidoreductase (EC 1.1.1.78, 1.1.1.79), encoded by k141_135_24 or k141_25_51 or k141_290_39.
- H+ + D-Lactaldehyde + NADH ⇌ (R)-Propane-1,2-diol + NAD+ in the cytosol. Lacaldehyde reductase (R-propane-1,2-diol forming) (EC 1.1.1.77), encoded by k141_135_24 or k141_290_77.
- Reduced glutathione + Methylglyoxal → (R)-S-Lactoylglutathione in the cytosol. Lactoylglutathione lyase (EC 4.4.1.5), encoded by k141_121_2 or k141_172_9 or k141_295_44.
- H2O + (R)-S-Lactoylglutathione → Reduced glutathione + H+ + D-Lactate in the cytosol. Hydroxyacylglutathione hydrolase (EC 3.1.2.6), encoded by k141_172_9 or k141_278_86.
- Dihydroxyacetone phosphate → Methylglyoxal + Phosphate in the cytosol. Methylglyoxal synthase (EC 4.2.3.3), encoded by k141_284_163 (can also be spontaneous).

Subsystem: Methylglyoxal Metabolism